One subsystem of The Consensus Genome-Scale Metabolic Model of Yeast (hongzhonglu/digital_cell_course), a genome-scale metabolic model of Saccharomyces cerevisiae S288C: 14 reactions and 23 genes.

1. 5-aminolevulinate synthase, EC 2.3.1.37
   H+ + L-glycine + succinyl-CoA -> 5-aminolevulinate + carbon dioxide + coenzyme A  (mitochondrion)
   Genes: HEM1 [YDR232W]

2. porphobilinogen synthase, EC 4.2.1.24
   2 5-aminolevulinate -> H+ + 2 H2O + porphobilinogen  (cytoplasm)
   Genes: HEM2 [YGL040C]

3. hydroxymethylbilane synthase, EC 2.5.1.61
   H2O + 4 porphobilinogen -> 4 ammonium + preuroporphyrinogen  (cytoplasm)
   Genes: HEM3 [YDL205C]

4. uroporphyrinogen-III synthase, EC 4.2.1.75
   preuroporphyrinogen -> H2O + uroporphyrinogen III  (cytoplasm)
   Genes: HEM4 [YOR278W]

5. uroporphyrinogen decarboxylase (uroporphyrinogen III), EC 4.1.1.37
   4 H+ + uroporphyrinogen III -> 4 carbon dioxide + coproporphyrinogen III  (cytoplasm)
   Genes: HEM12 [YDR047W]

6. coproporphyrinogen oxidase (O2 required), EC 1.3.3.3
   coproporphyrinogen III + 2 H+ + oxygen -> 2 carbon dioxide + 2 H2O + protoporphyrinogen  (cytoplasm)
   Genes: HEM13 [YDR044W]

7. uroporphyrinogen methyltransferase, EC 2.1.1.107
   2 S-adenosyl-L-methionine + uroporphyrinogen III -> H+ + precorrin-2 + 2 S-adenosyl-L-homocysteine  (cytoplasm)
   Genes: MET1 [YKR069W]

8. protoporphyrinogen oxidase, EC 1.3.3.4
   3 oxygen + 2 protoporphyrinogen -> 6 H2O + 2 protoporphyrin  (mitochondrion)
   Genes: HEM14 [YER014W]

9. ferrochelatase, EC 4.99.1.1
   iron(2+) + protoporphyrin -> ferroheme b + 2 H+  (mitochondrion)
   Genes: HEM15 [YOR176W]

10. Heme O synthase, EC 2.5.1.-
   farnesyl diphosphate + ferroheme b + H2O -> diphosphate + heme o  (mitochondrion)
   Genes: COX10 [YPL172C]
   Evidence: PMID 11788607

11. heme O monooxygenase, EC 1.18.1.6
   heme o + NADH + oxygen -> H2O + heme a + NAD  (mitochondrion)
   Genes: COX15 [YER141W] or (ARH1 [YDR376W] and YAH1 [YPL252C])
   Evidence: PMID 11788607

12. Cytochrome c apocytochrome-c-lyase, EC 4.4.1.17, 4.4.1.-
   Cytochrome c <-> ferroheme b + Apocytochrome c  (mitochondrion)
   Genes: CYC3 [YAL039C] or CYT2 [YKL087C]
   Note: added after new annotation (PR #142) | MetaNetX ID curated (PR #220)

13. Fe(II):oxygen oxidoreductase; Fe2+:oxygen oxidoreductase, EC 1.16.3.1
   4 H+ + 4 iron(2+) + oxygen <-> 2 H2O + 4 iron(3+)  (mitochondrion)
   Genes: YFH1 [YDL120W]
   Note: added after new annotation (PR #142)

14. Fe(II):NADP+ oxidoreductase, EC 1.16.1.7
   NADPH [cytoplasm] + 2 iron(3+) [extracellular] <-> H+ [cytoplasm] + 2 iron(2+) [cytoplasm] + NADP(+) [cytoplasm]
   Genes: FRE8 [YLR047C] or FRE2 [YKL220C] or FRE1 [YLR214W] or FRE4 [YNR060W] or FRE7 [YOL152W] or FRE3 [YOR381W] or FRE5 [YOR384W]
   Note: added after new annotation (PR #142)

Genes: HEM1, HEM13, HEM15, COX15, ARH1, YAH1, COX10, HEM3, HEM2, HEM14, HEM12, MET1, HEM4, CYC3, CYT2, YFH1, FRE8, FRE2, FRE1, FRE4, FRE7, FRE3, FRE5

Subsystem: Porphyrin and chlorophyll metabolism